A KEGG organism pathway
Organism: Bordetella bronchiseptica MO149 (Prokaryotes > Bacteria > Betaproteobacteria > Bordetella)
Genes are placed on KEGG's reference pathway by orthology. The organism may not use every step.

Reactions
  1D-myo-Inositol 3-phosphate => myo-Inositol. 1D-myo-Inositol 3-phosphate + H2O <=> myo-Inositol + Orthophosphate (R01187, EC 3.1.3.25). Catalysed by myo-inositol-1(or 4)-monophosphatase: BN115_3856, suhB (BN115_1631).
  1-Phosphatidyl-D-myo-inositol => Inositol 1-phosphate. 1-Phosphatidyl-D-myo-inositol + H2O <=> Inositol 1-phosphate + 1,2-Diacyl-sn-glycerol (R03332, EC 3.1.4.3). Catalysed by phospholipase C: BN115_3193.
  Inositol 1-phosphate => myo-Inositol. Inositol 1-phosphate + H2O <=> myo-Inositol + Orthophosphate (R01185, EC 3.1.3.25). Catalysed by myo-inositol-1(or 4)-monophosphatase: BN115_3856, suhB.
  3-Oxopropanoate => Acetyl-CoA. 3-Oxopropanoate + CoA + NAD+ <=> Acetyl-CoA + CO2 + NADH + H+ (R00705, EC 1.2.1.18, 1.2.1.27). Catalysed by malonate-semialdehyde dehydrogenase (acetylating) / methylmalonate-semialdehyde dehydrogenase: mmsA (BN115_0837), BN115_2208, BN115_3404.
  3-Oxopropanoate => Acetyl-CoA. 3-Oxopropanoate + CoA + NADP+ <=> Acetyl-CoA + CO2 + NADPH + H+ (R00706, EC 1.2.1.18). Catalysed by malonate-semialdehyde dehydrogenase (acetylating) / methylmalonate-semialdehyde dehydrogenase: mmsA, BN115_2208, BN115_3404.
  Glycerone phosphate => D-Glyceraldehyde 3-phosphate. D-Glyceraldehyde 3-phosphate <=> Glycerone phosphate (R01015, EC 5.3.1.1). Catalysed by triosephosphate isomerase (TIM): tpiA (BN115_3548).
  myo-Inositol 4-phosphate => myo-Inositol. myo-Inositol 4-phosphate + H2O <=> myo-Inositol + Orthophosphate (R01186, EC 3.1.3.25). Catalysed by myo-inositol-1(or 4)-monophosphatase: BN115_3856, suhB.

Compounds on the reference map, across all species
Acetyl-CoA; D-Glucose 6-phosphate; Glycerone phosphate; D-Glyceraldehyde 3-phosphate; myo-Inositol; D-Glucuronate; 3-Oxopropanoate; D-Tagaturonate; 1,2-Diacyl-sn-glycerol; 2,4,6/3,5-Pentahydroxycyclohexanone; Inositol 1-phosphate; 1-Phosphatidyl-D-myo-inositol; Phytic acid; 1D-myo-Inositol 1,4-bisphosphate; 1D-myo-Inositol 1,3,4-trisphosphate; D-myo-Inositol 1,4,5-trisphosphate; 1D-myo-Inositol 1,3,4,5-tetrakisphosphate; 1-Phosphatidyl-1D-myo-inositol 4-phosphate; 1D-myo-Inositol 1,3,4,5,6-pentakisphosphate; myo-Inositol 4-phosphate; D-Bornesitol; L-Bornesitol; 1D-myo-Inositol 3-phosphate; D-myo-Inositol 1,3-bisphosphate; D-myo-Inositol 3,4-bisphosphate; 3D-3,5/4-Trihydroxycyclohexane-1,2-dione; 1D-myo-Inositol 1,3,4,6-tetrakisphosphate; 1D-myo-Inositol 3,4,5,6-tetrakisphosphate; 1-Phosphatidyl-1D-myo-inositol 3-phosphate; D-myo-Inositol 1,2,4,5,6-pentakisphosphate; Inositol 1,2,3,5,6-pentakisphosphate; 1-Phosphatidyl-D-myo-inositol 4,5-bisphosphate; Phosphatidylinositol-3,4,5-trisphosphate; scyllo-Inositol; 2-Deoxy-5-keto-D-gluconic acid; 2-Deoxy-5-keto-D-gluconic acid 6-phosphate; 1-Phosphatidyl-1D-myo-inositol 3,4-bisphosphate; 1D-myo-Inositol 1,4,5,6-tetrakisphosphate; 1-Phosphatidyl-1D-myo-inositol 3,5-bisphosphate; 1-Phosphatidyl-1D-myo-inositol 5-phosphate; 5-Deoxy-D-glucuronate; CDP-1L-myo-inositol; Bis(1L-myo-inositol)-3,1'-phosphate 1-phosphate; 1D-chiro-Inositol; 1-Keto-D-chiro-inositol; 3-Dehydro-scyllo-inosose; 5-Dehydro-L-gluconate

The pathway described above: Inositol phosphate metabolism - Bordetella bronchiseptica MO149
KEGG pathway bbm00562
Class: Metabolism > Carbohydrate metabolism

Related pathways
  Glycolysis / Gluconeogenesis; Citrate cycle (TCA cycle); Pentose and glucuronate interconversions; Glycerophospholipid metabolism
